A KEGG organism pathway
Organism: Streptomyces sp. FR-008 (Prokaryotes > Bacteria > Actinomycetota > Streptomyces)
Derived from the reference map by orthology, which does not show that the pathway is active here.
Only part of this genome's gene assignments is listed here.

Genes:
* SFR_6049: proteasome beta subunit [K03433; EC 3.4.25.1]

This pathway is Proteasome - Streptomyces sp. FR-008.
KEGG pathway stfr03050
Class: Genetic Information Processing > Folding, sorting and degradation
